AAA027M14Balanced (celawson87/reverseEcology): Reactions with no subsystem
Organism: an organism or community that the file does not name
4 reactions and 6 genes.

- ATP + UDP-N-acetylmuramoyl-L-alanyl-D-gamma-glutamyl-meso-2-6-diaminopimelate + Ala-Ala => H+ + Phosphate + ADP + UDP-N-acetylmuramoyl-L-alanyl-D-glutamyl-6-carboxy-L-lysyl-D-alanyl- D-alanine in the cytoplasm. UDP-N-acetylmuramoyl-L-alanyl-D-glutamyl-meso-2,6- (EC 6.3.2.10, 6.3.2.15), encoded by kb|g.236162.CDS.480.
- H2O [cytoplasm] + ATP [cytoplasm] + Spermidine [extracellular] => H+ [cytoplasm] + Phosphate [cytoplasm] + ADP [cytoplasm] + Spermidine [cytoplasm]. Spermidine-ABC transport (EC 3.6.3.31), encoded by unknown gene and kb|g.236162.CDS.640 and kb|g.236162.CDS.639 and unknown genes and (kb|g.236162.CDS.638 or kb|g.236162.CDS.634).
- H+ [extracellular] + Cytosine [extracellular] <=> H+ [cytoplasm] + Cytosine [cytoplasm]. cytosine transport in via proton symport, encoded by kb|g.236162.CDS.35.
- H2O [cytoplasm] + ATP [cytoplasm] + Putrescine [extracellular] => H+ [cytoplasm] + Phosphate [cytoplasm] + ADP [cytoplasm] + Putrescine [cytoplasm]. Putrescine-ABC transport (EC 3.6.3.31), encoded by unknown gene and kb|g.236162.CDS.640 and kb|g.236162.CDS.639 and unknown genes and (kb|g.236162.CDS.638 or kb|g.236162.CDS.634).